Microcystis_aeruginosa_PCC_9809_net_KBase_model (jackmeersman/ComputationalBiologyResearch): Retinol metabolism
Organism: Microcystis aeruginosa PCC 9809
4 reactions and 3 genes.
The model file names no subsystems; reactions are grouped by the subsystem or pathway that their identifiers have in BiGG, VMH, KEGG or MetaCyc, so a group may be only a fragment of its pathway.

1. Palmitoyl-CoA:retinol O-acyltransferase (rxn01701_c0), EC 2.3.1.76
   Palmitoyl-CoA + Retinol ⇌ CoA + Retinol palmitate  (cytosol_0)
   Genes: kb|g.24956.CDS.5083

2. Acyl-CoA:retinol O-acyltransferase (rxn06160_c0), EC 2.3.1.76
   Retinol + Acyl-CoA ⇌ CoA + H+ + Retinyl ester  (cytosol_0)
   Genes: kb|g.24956.CDS.5083

3. Retinol:NAD+ oxidoreductase (rxn01530_c0), EC 1.1.1.1, 1.1.1.105
   NAD + Retinol ⇌ NADH + H+ + Retinal  (cytosol_0)
   Genes: kb|g.24956.CDS.2879 or kb|g.24956.CDS.2087

4. Palmitoyl-CoA:retinol O-acyltransferase (rxn11892_c0), EC 2.3.1.76
   Palmitoyl-CoA + 11-cis-Retinol ⇌ CoA + 11-cis-Retinyl palmitate  (cytosol_0)
   Genes: kb|g.24956.CDS.5083